Post-synaptic neuron GSMM (SchroederLabWSU/ecMMU1868-TPS): Heparan sulfate degradation
Organism: Mus musculus
33 reactions and 6 genes.

1. Heparan sulfate proteoglycan protease, lysosome (endosome) (HSPASEly)
   Water [lysosome] + Heparan Sulfate Proteoglycan [lysosome] + 0.910841 prot_standard [cytoplasm] → Protein-Linked Serine Residue (Glycosaminoglycan Attachment Site) [lysosome] + Heparan Sulfate, Free Chain [lysosome]
   MetaNetX MNXR100738

2. N-acetylglucosamine-6-sulfatase, lysosomal (S6TASE1ly)
   Water [lysosome] + Heparan Sulfate, Free Chain [lysosome] + 0.290888 prot_A0A1W2P6W9 [cytoplasm] → Proton [lysosome] + Heparan Sulfate, Degradation Product 1 [lysosome] + Sulfate [lysosome]
   Genes: Gns
   MetaNetX MNXR104219

3. Heparan-N-sulfatase, lysosomal (HS1ly)
   Water [lysosome] + Heparan Sulfate, Degradation Product 1 [lysosome] + 1.69437 prot_Q9EQ08 [cytoplasm] → Proton [lysosome] + Heparan Sulfate, Degradation Product 2 [lysosome] + Sulfate [lysosome]
   Genes: Sgsh
   MetaNetX MNXR100705

4. Heparan-glucosaminide N-acetyltransferase, lysosomal (HSAT1ly)
   Acetyl Coenzyme A [cytoplasm] + Heparan Sulfate, Degradation Product 2 [lysosome] + 0.910841 prot_standard [cytoplasm] → Coenzyme A [cytoplasm] + Proton [lysosome] + Heparan Sulfate, Degradation Product 3 [lysosome]
   MetaNetX MNXR100709

5. Alpha-N-acetylglucosaminidase, lysosomal (GLCNACASE1ly)
   Water [lysosome] + Heparan Sulfate, Degradation Product 3 [lysosome] + 2.69967 prot_O54752 [cytoplasm] → N-Acetyl-D-Glucosamine [lysosome] + Heparan Sulfate, Degradation Product 4 [lysosome]
   Genes: Naglu
   MetaNetX MNXR100189

6. Alpha-L-iduronidase, lysosomal (IDOAASE1ly)
   Water [lysosome] + Heparan Sulfate, Degradation Product 4 [lysosome] + 23.8467 prot_P48441 [cytoplasm] → Heparan Sulfate, Degradation Product 5 [lysosome] + L-Iduronate [lysosome]
   Genes: Idua
   MetaNetX MNXR100797

7. N-acetylglucosamine-6-sulfatase, lysosomal (S6TASE2ly)
   Water [lysosome] + Heparan Sulfate, Degradation Product 5 [lysosome] + 0.290888 prot_A0A1W2P6W9 [cytoplasm] → Proton [lysosome] + Heparan Sulfate, Degradation Product 6 [lysosome] + Sulfate [lysosome]
   Genes: Gns
   MetaNetX MNXR104227

8. Heparan-N-sulfatase, lysosomal (HS2ly)
   Water [lysosome] + Heparan Sulfate, Degradation Product 6 [lysosome] + 1.69437 prot_Q9EQ08 [cytoplasm] → Proton [lysosome] + Heparan Sulfate, Degradation Product 7 [lysosome] + Sulfate [lysosome]
   Genes: Sgsh
   MetaNetX MNXR100706

9. Heparan-glucosaminide N-acetyltransferase, lysosomal (HSAT2ly)
   Acetyl Coenzyme A [cytoplasm] + Heparan Sulfate, Degradation Product 7 [lysosome] + 0.910841 prot_standard [cytoplasm] → Coenzyme A [cytoplasm] + Proton [lysosome] + Heparan Sulfate, Degradation Product 8 [lysosome]
   MetaNetX MNXR100710

10. Alpha-N-acetylglucosaminidase, lysosomal (GLCNACASE2ly)
   Water [lysosome] + Heparan Sulfate, Degradation Product 8 [lysosome] + 2.69967 prot_O54752 [cytoplasm] → N-Acetyl-D-Glucosamine [lysosome] + Heparan Sulfate, Degradation Product 9 [lysosome]
   Genes: Naglu
   MetaNetX MNXR100190

11. Beta-glucuronidase, lysosomal (GLCAASE1ly)
   Water [lysosome] + Heparan Sulfate, Degradation Product 9 [lysosome] + 0.103049 prot_P12265 [cytoplasm] → D-Glucuronate [lysosome] + Heparan Sulfate, Degradation Product 10 [lysosome]
   Genes: Gusb
   MetaNetX MNXR100156

12. N-acetylglucosamine-3-sulfatase, lysosomal (S3TASE1ly)
   Water [lysosome] + Heparan Sulfate, Degradation Product 10 [lysosome] + 0.910841 prot_standard [cytoplasm] → Proton [lysosome] + Heparan Sulfate, Degradation Product 11 [lysosome] + Sulfate [lysosome]
   MetaNetX MNXR104168

13. N-acetylglucosamine-3-sulfatase, lysosomal (reversible) (S3TASE1ly_REV)
   Proton [lysosome] + Heparan Sulfate, Degradation Product 11 [lysosome] + 0.910841 prot_standard [cytoplasm] + Sulfate [lysosome] → Water [lysosome] + Heparan Sulfate, Degradation Product 10 [lysosome]
   MetaNetX MNXR104168

14. N-acetylglucosamine-6-sulfatase, lysosomal (S6TASE3ly)
   Water [lysosome] + Heparan Sulfate, Degradation Product 11 [lysosome] + 0.290888 prot_A0A1W2P6W9 [cytoplasm] → Proton [lysosome] + Heparan Sulfate, Degradation Product 12 [lysosome] + Sulfate [lysosome]
   Genes: Gns
   MetaNetX MNXR104228

15. Heparan-N-sulfatase, lysosomal (HS3ly)
   Water [lysosome] + Heparan Sulfate, Degradation Product 12 [lysosome] + 1.69437 prot_Q9EQ08 [cytoplasm] → Proton [lysosome] + Heparan Sulfate, Degradation Product 13 [lysosome] + Sulfate [lysosome]
   Genes: Sgsh
   MetaNetX MNXR100707

16. Heparan-glucosaminide N-acetyltransferase, lysosomal (HSAT3ly)
   Acetyl Coenzyme A [cytoplasm] + Heparan Sulfate, Degradation Product 13 [lysosome] + 0.910841 prot_standard [cytoplasm] → Coenzyme A [cytoplasm] + Proton [lysosome] + Heparan Sulfate, Degradation Product 14 [lysosome]
   MetaNetX MNXR100711

17. Alpha-N-acetylglucosaminidase, lysosomal (GLCNACASE3ly)
   Water [lysosome] + Heparan Sulfate, Degradation Product 14 [lysosome] + 2.69967 prot_O54752 [cytoplasm] → N-Acetyl-D-Glucosamine [lysosome] + Heparan Sulfate, Degradation Product 15 [lysosome]
   Genes: Naglu
   MetaNetX MNXR100191

18. Iduronate-2-sulfatase, lysosomal (S2TASE1ly)
   Water [lysosome] + Heparan Sulfate, Degradation Product 15 [lysosome] + 0.799958 prot_F6X9C5 [cytoplasm] → Proton [lysosome] + Heparan Sulfate, Degradation Product 16 [lysosome] + Sulfate [lysosome]
   Genes: Ids
   MetaNetX MNXR104159

19. Alpha-L-iduronidase, lysosomal (IDOAASE2ly)
   Water [lysosome] + Heparan Sulfate, Degradation Product 16 [lysosome] + 23.8467 prot_P48441 [cytoplasm] → Heparan Sulfate, Degradation Product 17 [lysosome] + L-Iduronate [lysosome]
   Genes: Idua
   MetaNetX MNXR100798

20. N-acetylglucosamine-3-sulfatase, lysosomal (S3TASE2ly)
   Water [lysosome] + Heparan Sulfate, Degradation Product 17 [lysosome] + 0.910841 prot_standard [cytoplasm] → Proton [lysosome] + Heparan Sulfate, Degradation Product 18 [lysosome] + Sulfate [lysosome]
   MetaNetX MNXR104169

21. Heparan-N-sulfatase, lysosomal (HS4ly)
   Water [lysosome] + Heparan Sulfate, Degradation Product 18 [lysosome] + 1.69437 prot_Q9EQ08 [cytoplasm] → Proton [lysosome] + Heparan Sulfate, Degradation Product 19 [lysosome] + Sulfate [lysosome]
   Genes: Sgsh
   MetaNetX MNXR100708

22. Heparan-glucosaminide N-acetyltransferase, lysosomal (HSAT4ly)
   Acetyl Coenzyme A [cytoplasm] + Heparan Sulfate, Degradation Product 19 [lysosome] + 0.910841 prot_standard [cytoplasm] → Coenzyme A [cytoplasm] + Proton [lysosome] + Heparan Sulfate, Degradation Product 20 [lysosome]
   MetaNetX MNXR100712

23. Alpha-N-acetylglucosaminidase, lysosomal (GLCNACASE4ly)
   Water [lysosome] + Heparan Sulfate, Degradation Product 20 [lysosome] + 2.69967 prot_O54752 [cytoplasm] → N-Acetyl-D-Glucosamine [lysosome] + Idoa2S-Beta-1,4-GlcNac(3S)-Alpha-1,4-Glca-Beta-1,3-Gal-Beta-1,3-Gal-Beta-1,4-Xylose [lysosome]
   Genes: Naglu
   MetaNetX MNXR100192

24. Iduronate-2-sulfatase, lysosomal (S2TASE2ly)
   Water [lysosome] + Idoa2S-Beta-1,4-GlcNac(3S)-Alpha-1,4-Glca-Beta-1,3-Gal-Beta-1,3-Gal-Beta-1,4-Xylose [lysosome] + 0.799958 prot_F6X9C5 [cytoplasm] → Proton [lysosome] + Idoa-Beta-1,4-GlcNac(3S)-Alpha-1,4-Glca-Beta-1,3-Gal-Beta-1,3-Gal-Beta-1,4-Xylose [lysosome] + Sulfate [lysosome]
   Genes: Ids
   MetaNetX MNXR104160

25. Alpha-L-iduronidase, lysosomal (IDOAASE3ly)
   Water [lysosome] + Idoa-Beta-1,4-GlcNac(3S)-Alpha-1,4-Glca-Beta-1,3-Gal-Beta-1,3-Gal-Beta-1,4-Xylose [lysosome] + 23.8467 prot_P48441 [cytoplasm] → GlcNac(3S)-Alpha-1,4-Glca-Beta-1,3-Gal-Beta-1,3-Gal-Beta-1,4-Xylose [lysosome] + L-Iduronate [lysosome]
   Genes: Idua
   MetaNetX MNXR100799

26. N-acetylglucosamine-3-sulfatase, lysosomal (S3TASE3ly)
   Water [lysosome] + GlcNac(3S)-Alpha-1,4-Glca-Beta-1,3-Gal-Beta-1,3-Gal-Beta-1,4-Xylose [lysosome] + 0.910841 prot_standard [cytoplasm] → Proton [lysosome] + GlcNac-Glca-(Gal)2-Xyl [lysosome] + Sulfate [lysosome]
   MetaNetX MNXR104170

27. Alpha-N-acetylglucosaminidase, lysosomal (GLCNACASE5ly)
   Water [lysosome] + GlcNac-Glca-(Gal)2-Xyl [lysosome] + 2.69967 prot_O54752 [cytoplasm] → N-Acetyl-D-Glucosamine [lysosome] + Glca-Beta-1,3-Gal-Beta-1,3-Gal-Beta-1,4-Xylose [lysosome]
   Genes: Naglu
   MetaNetX MNXR100193

28. Degradation of proteoglycan linkage region, lysosomal (LINKDEG1ly)
   3 Water [lysosome] + Glca-Beta-1,3-Gal-Beta-1,3-Gal-Beta-1,4-Xylose [lysosome] + 0.910841 prot_standard [cytoplasm] → 2 D-Galactose [lysosome] + D-Glucuronate [lysosome] + Aldehydo-D-Xylose [lysosome]
   MetaNetX MNXR101071

29. N-acetylglucosamine-3-sulfatase, lysosomal (reversible) (S3TASE3ly_REV)
   Proton [lysosome] + GlcNac-Glca-(Gal)2-Xyl [lysosome] + 0.910841 prot_standard [cytoplasm] + Sulfate [lysosome] → Water [lysosome] + GlcNac(3S)-Alpha-1,4-Glca-Beta-1,3-Gal-Beta-1,3-Gal-Beta-1,4-Xylose [lysosome]
   MetaNetX MNXR104170

30. N-acetylglucosamine-3-sulfatase, lysosomal (reversible) (S3TASE2ly_REV)
   Proton [lysosome] + Heparan Sulfate, Degradation Product 18 [lysosome] + 0.910841 prot_standard [cytoplasm] + Sulfate [lysosome] → Water [lysosome] + Heparan Sulfate, Degradation Product 17 [lysosome]
   MetaNetX MNXR104169

31. N-acetylglucosamine-6-sulfatase, lysosomal (reversible) (S6TASE1ly_REV)
   Proton [lysosome] + Heparan Sulfate, Degradation Product 1 [lysosome] + 0.290888 prot_A0A1W2P6W9 [cytoplasm] + Sulfate [lysosome] → Water [lysosome] + Heparan Sulfate, Free Chain [lysosome]
   Genes: Gns
   MetaNetX MNXR104219

32. N-acetylglucosamine-6-sulfatase, lysosomal (reversible) (S6TASE2ly_REV)
   Proton [lysosome] + Heparan Sulfate, Degradation Product 6 [lysosome] + 0.290888 prot_A0A1W2P6W9 [cytoplasm] + Sulfate [lysosome] → Water [lysosome] + Heparan Sulfate, Degradation Product 5 [lysosome]
   Genes: Gns
   MetaNetX MNXR104227

33. N-acetylglucosamine-6-sulfatase, lysosomal (reversible) (S6TASE3ly_REV)
   Proton [lysosome] + Heparan Sulfate, Degradation Product 12 [lysosome] + 0.290888 prot_A0A1W2P6W9 [cytoplasm] + Sulfate [lysosome] → Water [lysosome] + Heparan Sulfate, Degradation Product 11 [lysosome]
   Genes: Gns
   MetaNetX MNXR104228

Genes: Gusb, Naglu, Sgsh, Idua, Ids, Gns